Streptococcus_criceti_MAG_02_testmultiplegenomes (TheMEMOLab/SalmonMicrobialGenomeAtlas_SMGA): NAD metabolism
Organism: Streptococcus criceti
12 reactions and 9 genes.

1. NAD Kinase (NADK), EC 2.7.1.23
   ATP + NAD+ => ADP + H+ + NADP+  (cytosol)
   Genes: Streptococcus_criceti_MAG_02__testmultiplegenomes.RAST.CDS.2851

2. NAD kinase (dTTP) (NADK2), EC 2.7.1.23
   dTTP + NAD+ => dTDP + H+ + NADP+  (cytosol)
   Genes: Streptococcus_criceti_MAG_02__testmultiplegenomes.RAST.CDS.2851

3. Purine-Nucleoside Phosphorylase (PNP), EC 2.4.2, 2.4.2.1
   phosphate + N-Ribosylnicotinamide <=> H+ + Nicotinamide + alpha-D-Ribose 1-phosphate  (cytosol)
   Genes: (Streptococcus_criceti_MAG_02__testmultiplegenomes.RAST.CDS.2315 or Streptococcus_criceti_MAG_02__testmultiplegenomes.RAST.CDS.2160) or Streptococcus_criceti_MAG_02__testmultiplegenomes.RAST.CDS.2160

4. nicotinamidase (NNAM), EC 3.5.1.19
   H2O + Nicotinamide => Nicotinate + Ammonium  (cytosol)
   Genes: Streptococcus_criceti_MAG_02__testmultiplegenomes.RAST.CDS.3328

5. nicotinic acid mononucleotide pyrophosphorylase (NAMNPP), EC 6.3.4.21
   ATP + H2O + Nicotinate + 5-Phospho-alpha-D-ribose 1-diphosphate => ADP + Nicotinate D-ribonucleotide + phosphate + Diphosphate  (cytosol)
   Genes: Streptococcus_criceti_MAG_02__testmultiplegenomes.RAST.CDS.3439

6. Nicotinate-Nucleotide Adenylyltransferase (NNATr), EC 2.7.7.1, 2.7.7.18
   ATP + H+ + Nicotinate D-ribonucleotide => Deamino-NAD+ + Diphosphate  (cytosol)

7. NAD synthase (nh3) (NADS1), EC 6.3.1.5, 6.3.5.1
   ATP + Deamino-NAD+ + Ammonium => AMP + H+ + NAD+ + Diphosphate  (cytosol)
   Genes: Streptococcus_criceti_MAG_02__testmultiplegenomes.RAST.CDS.3440

8. Nicotinate-nucleotide dimethylbenzimidazole phosphoribosyltransferase (NNDMBRT), EC 2.4.2.21
   5,6-Dimethylbenzimidazole + Nicotinate D-ribonucleotide => N1-(5-Phospho-alpha-D-ribosyl)-5,6-dimethylbenzimidazole + H+ + Nicotinate  (cytosol)

9. NAPRTase (NAPRT), EC 2.4.2.11
   H+ + Nicotinate + 5-Phospho-alpha-D-ribose 1-diphosphate => Nicotinate D-ribonucleotide + Diphosphate  (cytosol)
   Genes: Streptococcus_criceti_MAG_02__testmultiplegenomes.RAST.CDS.3439

10. Nicotinate D-Ribonucleotide Phosphohydrolase (NT5C), EC 3.1.3.-, 3.1.3.5
   H2O + Nicotinate D-ribonucleotide => Nicotinate D-ribonucleoside + phosphate  (cytosol)
   Genes: Streptococcus_criceti_MAG_02__testmultiplegenomes.RAST.CDS.219

11. nucleotide phosphatase (NP1_r), EC 2.4.2.1
   H+ + Nicotinate + alpha-D-Ribose 1-phosphate <=> Nicotinate D-ribonucleoside + phosphate  (cytosol)
   Genes: Streptococcus_criceti_MAG_02__testmultiplegenomes.RAST.CDS.2315 or Streptococcus_criceti_MAG_02__testmultiplegenomes.RAST.CDS.2160

12. Nicotinamide-D-Ribonucleotide Amidohydrolase (r0527)
   H2O + NMN <=> Ammonium + Nicotinate D-ribonucleotide  (cytosol)
   Genes: Streptococcus_criceti_MAG_02__testmultiplegenomes.RAST.CDS.254 or Streptococcus_criceti_MAG_02__testmultiplegenomes.RAST.CDS.3469